Alternate Carbon, Levulinate Metabolism in an organism or community that the file does not name
Subsystem of SRR9219823.asm1 (Gibbons-Lab/2021_microbiome_course_data), a genome-scale metabolic model of an organism or community that the file does not name. It holds 7 reactions and 2 genes.
The model file names no subsystems; reactions are grouped by the subsystem or pathway that their identifiers have in BiGG, VMH, KEGG or MetaCyc, so a group may be only a fragment of its pathway.

reaction | equation | compartment | EC | gene rule | PMID
LEVUACOAL: Levulinate CoA ligase | 4 Oxopentanoate + ATP + CoA => 4 Oxopentanoyl CoA + AMP + Diphosphate | cytosol | - | k141_94_189 | -
4OXPTCOADHx: 4 Oxopentanoyl CoA 4 dehydrogenase (NAD) | 4 Oxopentanoyl CoA + H+ + NADH => 4 Hydroxypentanoyl CoA + NAD+ | cytosol | - | k141_102_83 | -
4HPTNCOAK: 4 Hydroxypentanoyl CoA kinase | 4 Hydroxypentanoyl CoA + ATP => 4 Phosphooxypentanoyl CoA + ADP + H+ | cytosol | - | - | -
4POPCOAM: 4 (Phosphooxy pentanoyl CoA mutase | 4 Phosphooxypentanoyl CoA => 3 Pentenoyl CoA + Phosphate | cytosol | - | - | -
4POPCOAM2: 4 (Phosphooxy pentanoyl CoA mutase | 3 Pentenoyl CoA <=> 2 Pentenoyl CoA | cytosol | - | - | -
4POPCOAM3: 4 (Phosphooxy pentanoyl CoA mutase | 2 Pentenoyl CoA + H2O => 3-Hydroxypentoyl-CoA | cytosol | - | - | -
4OXPTCOADHy: 4 Oxopentanoyl CoA 4 dehydrogenase (NADP) | 4 Oxopentanoyl CoA + H+ + NADPH => 4 Hydroxypentanoyl CoA + NADP+ | cytosol | - | k141_102_83 | -

Genes: k141_102_83, k141_94_189